dTDP-rhamnose synthesis in Bacillus anthracis str. Ames
Subsystem of Bacillus_anthracis_str._Ames_SEED_model (yw595/SEED), a genome-scale metabolic model of Bacillus anthracis str. Ames. It holds 4 reactions and 5 genes.

1. dTTP:alpha-D-glucose-1-phosphate thymidylyltransferase, EC 2.7.7.33
   Glucose-1-phosphate + TTP <=> PPi + dTDPglucose  (cytosol)
   Genes: peg.1128

2. dTDPglucose 4,6-hydro-lyase, EC 4.2.1.46
   dTDPglucose => H2O + dTDP-4-oxo-6-deoxy-D-glucose  (cytosol)
   Genes: (peg.1130) or (peg.471)

3. dTDP-4-dehydro-6-deoxy-D-glucose 3,5-epimerase, EC 5.1.3.13
   dTDP-4-oxo-6-deoxy-D-glucose <=> dTDP-4-oxo-L-rhamnose  (cytosol)
   Genes: peg.1129

4. dTDP-6-deoxy-L-mannose:NADP+ 4-oxidoreductase, EC 1.1.1.133
   NADP + dTDP-rhamnose <=> NADPH + H+ + dTDP-4-oxo-L-rhamnose  (cytosol)
   Genes: peg.1131